The Consensus Genome-Scale Metabolic Model of Yeast (hongzhonglu/digital_cell_course): N-glycan biosynthesis
Organism: Saccharomyces cerevisiae S288C
8 reactions and 19 genes.

reaction | equation | compartment | EC | gene rule | PMID
alpha 1,2-mannosyltransferase | beta-D-mannosyldiacetylchitobiosyldiphosphodolichol + GDP-alpha-D-mannose + H+ -> alpha-D-mannosyl-beta-D-mannosyldiacetylchitobiosyldiphosphodolichol + GDP | Golgi | 2.4.1.- | KTR4 or KTR3 or KRE2 or YUR1 or KTR2 or KTR5 or KTR1 or KTR6 | 14752117, 21623372, 8631921, 9020857
beta-1,4 mannosyltransferase | GDP-alpha-D-mannose + N,N'-diacetylchitobiosyldiphosphodolichol -> beta-D-mannosyldiacetylchitobiosyldiphosphodolichol + GDP + H+ | cytoplasm | 2.4.1.142 | ALG1 | 6368538
dolichyl-phosphate D-mannosyltransferase | dolichyl phosphate [cytoplasm] + GDP-alpha-D-mannose [cytoplasm] -> dolichyl D-mannosyl phosphate [endoplasmic reticulum] + GDP [cytoplasm] + H+ [cytoplasm] | several | 2.4.1.83 | DPM1 | -
dolichyl-phosphate-mannose--protein mannosyltransferase | dolichyl D-mannosyl phosphate -> dolichyl phosphate + mannan | endoplasmic reticulum | 2.4.1.109 | (PMT2 and PMT1) or PMT5 or PMT4 or PMT3 | -
Dolichyl-diphosphate phosphohydrolase | H+ + H2O + Dolichyl diphosphate <-> dolichyl phosphate + phosphate | endoplasmic reticulum | 3.6.1.43 | CAX4 | -
dolichyl beta-D-glucosyl phosphate:D-Man-alpha-(1->2)-D-Man-alpha-(1->2)-D-Man-alpha-(1->3)-[D-Man-alpha-(1->2)-D-Man-alpha-(1->3)-[D-Man-alpha-(1->2)-D-Man-alpha-(1->6)]-D-Man-alpha-(1->6)]-D-Man-beta-(1->4)-D-GlcNAc-beta-(1->4)-D-GlcNAc-diphosphodolichol alpha-1,3-glucosyltransferase | H+ + Dolichyl beta-D-glucosyl phosphate + G00007 <-> dolichyl phosphate + G10598 | endoplasmic reticulum | 2.4.1.267 | ALG6 | -
dolichyl beta-D-glucosyl phosphate:D-Glc-alpha-(1->3)-D-Man-alpha-(1->2)-D-Man-alpha-(1->2)-D-Man-alpha-(1->3)-[D-Man-alpha-(1->2)-D-Man-alpha-(1->3)-[D-Man-alpha-(1->2)-D-Man-alpha-(1->6)]-D-Man-alpha-(1->6)]-D-Man-beta-(1->4)-D-GlcNAc-beta-(1->4)-D-GlcNAc-diphosphodolichol alpha-1,3-glucosyltransferase | H+ + Dolichyl beta-D-glucosyl phosphate + G10598 <-> dolichyl phosphate + G10599 | endoplasmic reticulum | 2.4.1.265 | ALG8 | -
UDPglucose:dolichyl-phosphate beta-D-glucosyltransferase | dolichyl phosphate + UDP-D-glucose <-> 2 H+ + UDP + Dolichyl beta-D-glucosyl phosphate | endoplasmic reticulum | 2.4.1.117 | ALG5 | -

Genes: KTR4, KTR3, KRE2, YUR1, KTR2, KTR5, KTR1, KTR6, ALG1, DPM1, PMT2, PMT1, PMT5, PMT4, PMT3, CAX4, ALG6, ALG8, ALG5